One subsystem of 1163742.3 (emmamglass/PATHGENN), a genome-scale metabolic model of Helicobacter pylori PeCan18: 5 reactions and 5 genes.
The model file names no subsystems; reactions are grouped by the subsystem or pathway that their identifiers have in BiGG, VMH, KEGG or MetaCyc, so a group may be only a fragment of its pathway.
The model names genes by KEGG entries, such as rhj:HZY79_12550. These are probably homologs, not this organism's own genes.

1. NAD-dependent threonine 4-phosphate dehydrogenase, EC 1.1.1.262
   4-(Phosphonooxy)-threonine + NAD <=> 2-Amino-3-oxo-4-phosphonooxybutyrate + NADH + H+  (cytosol)
   Genes: rhj:HZY79_12550 or hpj:jhp_1490

2. rxn05116
   H+ + 2-Amino-3-oxo-4-phosphonooxybutyrate => CO2 + 3-Amino-2-oxopropyl phosphate  (cytosol)
   Genes: rhj:HZY79_12550 or hpj:jhp_1490

3. pyridoxine 5'-phosphate synthase, EC 2.6.99.2
   3-Amino-2-oxopropyl phosphate + 1-deoxy-D-xylulose5-phosphate => Pyridoxine phosphate + 2 H2O + Phosphate + H+  (cytosol)
   Genes: hca:HPPC18_07935

4. O-Phospho-4-hydroxy-L-threonine phospho-lyase (adding water), EC 4.2.3.1
   H2O + 4-(Phosphonooxy)-threonine => 4-Hydroxy-L-threonine + Phosphate  (cytosol)
   Genes: hca:HPPC18_00510

5. PYRIDOXINE-4-DEHYDROGENASE-RXN, EC 1.1.1.65
   Pyridoxol + NADP <=> Pyridoxal + NADPH + H+  (cytosol)
   Genes: bur:Bcep18194_B2855

Genes: rhj:HZY79_12550, hpj:jhp_1490, hca:HPPC18_00510, bur:Bcep18194_B2855, hca:HPPC18_07935

Subsystem: Vitamin B6 metabolism